PR_BF_Cellulose (itsamit/BovineGut): Glycosphingolipid biosynthesis - ganglio series
Organism: an organism or community that the file does not name
3 reactions and 27 genes.
The model file names no subsystems; reactions are grouped by the subsystem or pathway that their identifiers have in BiGG, VMH, KEGG or MetaCyc, so a group may be only a fragment of its pathway.

- CMP-N-acetylneuraminate + GM3 <-> GD3 + CMP + H+ in the c0bf. CMP N acetylneuraminate alpha N acetylneuraminyl 2 3 beta D galactoside alpha 2 8 N acetylneuraminyltransferase (EC 2.4.99.8), encoded by fig|6666666.1032887.peg.3363.
- H2O + GM1 <-> Galactose + GM2 in the c0bf. D Galactosyl N acetyl D galactosaminyl N acetylneuraminyl D galactosyl D glucosylceramide galactohydrolase (EC 3.2.1.23), encoded by fig|6666666.1032887.peg.905 or fig|6666666.1032887.peg.3295 or fig|6666666.1032887.peg.3066 or fig|6666666.1032887.peg.257 or fig|6666666.1032887.peg.1166 or fig|6666666.1032887.peg.291 or fig|6666666.1032887.peg.3127 or fig|6666666.1032887.peg.1806 or fig|6666666.1032887.peg.614 or fig|6666666.1032887.peg.2198 or fig|6666666.1032887.peg.133 or fig|6666666.1032887.peg.293 or fig|6666666.1032887.peg.1157 or fig|6666666.1032887.peg.135 or fig|6666666.1032887.peg.2567 or fig|6666666.1032887.peg.405.
- H2O + GM1 <-> Galactose + GM2 in the c0pr. D Galactosyl N acetyl D galactosaminyl N acetylneuraminyl D galactosyl D glucosylceramide galactohydrolase (EC 3.2.1.23), encoded by fig|6666666.670881.peg.1600 or fig|6666666.670881.peg.78 or fig|6666666.670881.peg.2892 or fig|6666666.670881.peg.1651 or fig|6666666.670881.peg.1545 or fig|6666666.670881.peg.1679 or fig|6666666.670881.peg.2010 or fig|6666666.670881.peg.714 or fig|6666666.670881.peg.1140 or fig|6666666.670881.peg.713.

Genes: fig|6666666.1032887.peg.3363, fig|6666666.1032887.peg.905, fig|6666666.1032887.peg.3295, fig|6666666.1032887.peg.3066, fig|6666666.1032887.peg.257, fig|6666666.1032887.peg.1166, fig|6666666.1032887.peg.291, fig|6666666.1032887.peg.3127, fig|6666666.1032887.peg.1806, fig|6666666.1032887.peg.614, fig|6666666.1032887.peg.2198, fig|6666666.1032887.peg.133, fig|6666666.1032887.peg.293, fig|6666666.1032887.peg.1157, fig|6666666.1032887.peg.135, fig|6666666.1032887.peg.2567, fig|6666666.1032887.peg.405, fig|6666666.670881.peg.1600, fig|6666666.670881.peg.78, fig|6666666.670881.peg.2892, fig|6666666.670881.peg.1651, fig|6666666.670881.peg.1545, fig|6666666.670881.peg.1679, fig|6666666.670881.peg.2010, fig|6666666.670881.peg.714, fig|6666666.670881.peg.1140, fig|6666666.670881.peg.713